Phenylalanine metabolism in Mycoplasma hyopneumoniae (strain 7448)
Subsystem of Path2Models BMID000000140231, a genome-scale metabolic model of Mycoplasma hyopneumoniae (strain 7448). It holds 1 reaction.
The model assigns no subsystems; reactions are grouped by the KEGG pathway of their KEGG reaction, so a group may be only a fragment of its pathway. Arrows are two-way because the pipeline did not curate directions.

1. acetaldehyde:NAD+ oxidoreductase (CoA-acetylating) (MNXR353_i), EC 1.2.1.10
   H(+) + NADH(2-) + acetyl-CoA(4-) ⇌ CoA + acetaldehyde + NAD(+)  (intracellular)
   KEGG R00228